blankName (SysBioChalmers/Yarrowia_Multifactor): Pantothenate and CoA biosynthesis
Organism: Yarrowia lipolytica CLIB122
12 reactions and 11 genes.

1. 3-methyl-2-oxobutanoate hydroxymethyltransferase
   H2O + 3-methyl-2-oxobutanoate + 5,10-methylenetetrahydrofolate -> 2-dehydropantoate + THF  (mitochondrion)
   Genes: YALI0B18898g

2. dephospho-CoA kinase
   ATP + 3'-dephospho-CoA -> H+_p+1 + coenzyme A + ADP  (mitochondrion)
   Genes: YALI0F09625g

3. acetohydroxy acid isomeroreductase
   H+_p+1 + 2-acetyllactic acid + NADPH -> (R)-2,3-dihydroxy-3-methylbutanoate + NADP(+)  (mitochondrion)
   Genes: YALI0D03135g

4. ATP:pantothenate 4'-phosphotransferase
   ATP + pantetheine -> H+_p+1 + ADP + pantetheine 4'-phosphate  (cytoplasm)
   Genes: YALI0D03069g

5. 2-dehydropantoate 2-reductase
   H+_p+1 + NADPH + 2-dehydropantoate -> NADP(+) + (R)-pantoate  (cytoplasm)
   Genes: YALI0F20900g

6. pantothenate synthase
   (R)-pantoate + ATP + beta-alanine -> H+_p+1 + AMP + diphosphate + (R)-pantothenate  (cytoplasm)
   Genes: YALI0B06006g

7. pantetheine-phosphate adenylyltransferase
   H+_p+1 + ATP + pantetheine 4'-phosphate -> diphosphate + 3'-dephospho-CoA  (cytoplasm)
   Genes: YALI0D19426g

8. dephospho-CoA kinase
   ATP + 3'-dephospho-CoA -> H+_p+1 + coenzyme A + ADP  (cytoplasm)
   Genes: YALI0F09625g

9. phosphopantothenoylcysteine decarboxylase
   H+_p+1 + N-[(R)-4-phosphonopantothenoyl]-L-cysteine -> carbon dioxide + pantetheine 4'-phosphate  (cytoplasm)
   Genes: YALI0E06413g and YALI0C06281g

10. pantothenate kinase
   ATP + (R)-pantothenate -> H+_p+1 + ADP + (R)-4'-phosphopantothenic acid  (cytoplasm)
   Genes: YALI0D25476g

11. phosphopantothenate-cysteine ligase
   CTP + L-cysteine + (R)-4'-phosphopantothenic acid -> H+_p+1 + CMP + diphosphate + N-[(R)-4-phosphonopantothenoyl]-L-cysteine  (cytoplasm)
   Genes: YALI0C06996g

12. ATP:pantothenate 4'-phosphotransferase
   ATP + N-pantothenoylcysteine -> H+_p+1 + ADP + N-[(R)-4-phosphonopantothenoyl]-L-cysteine  (cytoplasm)
   Genes: YALI0D25476g